# De Novo Triacylglycerol Biosynthesis TG(22:0/a-17:0/a-25:0) (SMP0106241, PW107282)

Organism: Rattus norvegicus
Category: Metabolic

## Summary
A triglyceride (TG, triacylglycerol, TAG, or triacylglyceride) is an ester derived from glycerol and three fatty acids. Triglycerides are the main constituents of body fat in humans and other animals, as well as vegetable fat. They are also present in the blood to enable the bidirectional transference of adipose fat and blood glucose from the liver, and are a major component of human skin oils (Wikipedia). De novo biosynthesis of triglycerides is also known as the phosphatidic acid pathway, and it is mainly associated with the liver and adipose tissue. All membrane-localized enzymes are coloured dark green in the image. First, dihydroxyacetone phosphate (or glycerone phosphate) from glycolysis is used by the cytosolic enzyme glycerol-3-phosphate dehydrogenase [NAD(+)] to synthesize sn-glycerol 3-phosphate. Second, the mitochondrial outer membrane enzyme glycerol-3-phosphate acyltransferase esterifies an acyl-group to the sn-1 position of sn-glycerol 3-phosphate to form 1-acyl-sn-glycerol 3-phosphate (lysophosphatidic acid or LPA). The next three steps are localized to the endoplasmic reticulum membrane. The enzyme 1-acyl-sn-glycerol-3-phosphate acyltransferase converts LPA into phosphatidic acid (1,2-diacyl-sn-glycerol 3-phosphate) by esterifying an acyl-group to the sn-2 position of the glycerol backbone. Next, magnesium-dependent phosphatidate phosphatase catalyzes the conversion of phosphatidic acid into diacylglycerol. Last, the enzyme diacylglycerol O-acyltransferase synthesizes triacylglycerol from diacylglycerol and a fatty acyl-CoA.

## Proteins
Glycerol-3-phosphate dehydrogenase [NAD(+)] (Gpd1l, D3ZAP9); Glycerol-3-phosphate acyltransferase 2, mitochondrial (Gpat2, D3ZI76); 1-acylglycerol-3-phosphate O-acyltransferase 1; Lipin 2; Diacylglycerol O-acyltransferase 1 (Dgat1, Q9ERM3)

## Metabolites
Anteisoheptadecanoyl-CoA; Anteisopentacosanoyl-CoA; Coenzyme A; DG(22:0/a-17:0/0:0); Dihydroxyacetone phosphate; Docosanoyl-CoA; Glycerol 3-phosphate; Hydrogen Ion; LPA(22:0/0:0); NAD; NADH; PA(22:0/a-17:0); Phosphate; TG(22:0/a-17:0/a-25:0); Water

## Reactions and transport
1. NADH + Dihydroxyacetone phosphate + Hydrogen Ion => NAD + Glycerol 3-phosphate; catalyst: Glycerol-3-phosphate dehydrogenase [NAD(+)], cytoplasmic (Gpd1l)
2. Docosanoyl-CoA + Glycerol 3-phosphate => Coenzyme A + LPA(22:0/0:0); catalyst: Glycerol-3-phosphate acyltransferase 2, mitochondrial (Gpat2)
3. Transport: LPA(22:0/0:0) [Mitochondrial Outer Membrane] => LPA(22:0/0:0) [Endoplasmic Reticulum Membrane]
4. Anteisoheptadecanoyl-CoA + LPA(22:0/0:0) => Coenzyme A + PA(22:0/a-17:0); catalyst: 1-acylglycerol-3-phosphate O-acyltransferase 1
5. Water + PA(22:0/a-17:0) => DG(22:0/a-17:0/0:0) + Phosphate; catalyst: Lipin 2
6. Anteisopentacosanoyl-CoA + DG(22:0/a-17:0/0:0) => Coenzyme A + TG(22:0/a-17:0/a-25:0); catalyst: Diacylglycerol O-acyltransferase (Dgat1)

## Linked pathways
Glycolysis via Dihydroxyacetone phosphate